# Cardiolipin Biosynthesis CL(8:0/12:0/a-21:0/a-21:0) (SMP0227304)

Organism: Homo sapiens
Category: Metabolite Pathway / Metabolic

## Reactions among these elements
1. Dihydroxyacetone phosphate + NADH => Glycerol 3-phosphate + NAD; catalysed by Glycerol-3-phosphate dehydrogenase [NAD(+)], cytoplasmic (GPD1)
2. Octanoyl-CoA + Glycerol 3-phosphate => Coenzyme A + LysoPA(8:0/0:0); catalysed by Glycerol-3-phosphate acyltransferase (GPAM)
3. LysoPA(8:0/0:0) + Lauroyl-CoA => Coenzyme A + PA(8:0/12:0); catalysed by 1-Acyl-sn-glycerol-3-phosphate acyltransferase epsilon

## Proteins
Glycerol-3-phosphate dehydrogenase [NAD(+)], cytoplasmic (GPD1, P21695); 1-Acyl-sn-glycerol-3-phosphate acyltransferase epsilon (AGPAT5, Q9NUQ2); Phosphatidate cytidylyltransferase 2 (CDS2, O95674); CDP-diacylglycerol--glycerol-3-phosphate 3-phosphatidyltransferase, mitochondrial (PGS1, Q32NB8); Phosphatidylglycerophosphatase and protein-tyrosine phosphatase 1 (PTPMT1, Q8WUK0); Cardiolipin synthase (CRLS1, Q9UJA2); Glycerol-3-phosphate acyltransferase

## Genes in the diagram
GPAM

## Metabolites
CDP-DG(a-21:0/a-21:0); Coenzyme A; Cytidine monophosphate; Cytidine triphosphate; Dihydroxyacetone phosphate; Glycerol 3-phosphate; Hydrogen Ion; Lauroyl-CoA; LysoPA(8:0/0:0); NAD; NADH; Octanoyl-CoA; PA(8:0/12:0); PG(16:0/16:0); Phosphate; Pyrophosphate; Water

## Summary
Cardiolipin (CL) is an important component of the inner mitochondrial membrane where it constitutes about 20% of the total lipid composition. It is essential for the optimal function of numerous enzymes that are involved in mitochondrial energy metabolism (Wikipedia). Cardiolipin biosynthesis occurs mainly in the mitochondria, but there also exists an alternative synthesis route for CDP-diacylglycerol that takes place in the endoplasmic reticulum. This second route may supplement this pathway. All membrane-localized enzymes are coloured dark green in the image. First, dihydroxyacetone phosphate (or glycerone phosphate) from glycolysis is used by the cytosolic enzyme glycerol-3-phosphate dehydrogenase [NAD(+)] to synthesize sn-glycerol 3-phosphate. Second, the mitochondrial outer membrane enzyme glycerol-3-phosphate acyltransferase esterifies an acyl-group to the sn-1 position of sn-glycerol 3-phosphate to form 1-acyl-sn-glycerol 3-phosphate (lysophosphatidic acid or LPA). Third, the enzyme 1-acyl-sn-glycerol-3-phosphate acyltransferase converts LPA into phosphatidic acid (PA or 1,2-diacyl-sn-glycerol 3-phosphate) by esterifying an acyl-group to the sn-2 position of the glycerol backbone. PA is then transferred to the inner mitochondrial membrane to continue cardiolipin synthesis. Fourth, magnesium-dependent phosphatidate cytidylyltransferase catalyzes the conversion of PA into CDP-diacylglycerol. Fifth, CDP-diacylglycerol--glycerol-3-phosphate 3-phosphatidyltransferase synthesizes phosphatidylglycerophosphate (PGP). Sixth, phosphatidylglycerophosphatase and protein-tyrosine phosphatase dephosphorylates PGP to form phosphatidylglycerol (PG). Last, cardiolipin synthase catalyzes the synthesis of cardiolipin by transferring a phosphatidyl group from a second CDP-diacylglycerol to PG. It requires a divalent metal cation cofactor.

## References
PMID 16678169, PMID 21173190, PMID 22409430, PMID 18238778, PMID 24549054, PMID 7772607, PMID 14702039, PMID 17974005